L-histidine degradation I in an organism or community that the file does not name
Subsystem of Mergem of draft translated to metanetx (mergem v1.1.0) (natJimenez/eukaryo_methods), a genome-scale metabolic model of an organism or community that the file does not name. It holds 3 reactions and 4 genes.
The model file names no subsystems; reactions are grouped by the subsystem or pathway that their identifiers have in BiGG, VMH, KEGG or MetaCyc, so a group may be only a fragment of its pathway.

1. histidase
   L-histidine => ammonium + urocanate  (cytosol)
   Genes: gp_EGW__ZERO____EIGHT____THREE____EIGHT____TWO______FOUR____SIX______ONE__

2. urocanase
   urocanate + H2O => 4-imidazolone-5-propanoate  (cytosol)
   Genes: gp_EGV__NINE____SEVEN____SIX____NINE____EIGHT______FOUR____SIX______ONE__

3. imidazole propionase
   4-imidazolone-5-propanoate + H2O => N-formimino-L-glutamate  (cytosol)
   Genes: gp_EGW__ZERO____EIGHT____THREE____EIGHT____THREE______FOUR____SIX______ONE__ or gp_EGW__ZERO____EIGHT____THREE____EIGHT____FOUR______FOUR____SIX______ONE__

Genes: gp_EGW__ZERO____EIGHT____THREE____EIGHT____TWO______FOUR____SIX______ONE__, gp_EGW__ZERO____EIGHT____THREE____EIGHT____THREE______FOUR____SIX______ONE__, gp_EGW__ZERO____EIGHT____THREE____EIGHT____FOUR______FOUR____SIX______ONE__, gp_EGV__NINE____SEVEN____SIX____NINE____EIGHT______FOUR____SIX______ONE__